Fatty acid oxidation in Helicobacter pylori Hp A 4
Subsystem of AGORA2 Helicobacter pylori Hp A 4, a genome-scale metabolic model of Helicobacter pylori Hp A 4, version 2.01. It holds 9 reactions and 7 genes.
Reactions are grouped by the subsystem they have in other AGORA2 strains.

1. acetyl-CoA C-acyltransferase (butanoyl-CoA) (r) (ACACT2r), EC 2.3.1.16
   Acetyl-CoA + Butanoyl-CoA <=> 3-Oxohexanoyl-CoA + CoA  (cytoplasm)
   Genes: DV56_RS06740 or DV56_RS06740 or WP_001006931.1

2. acetyl-CoA C-acyltransferase (hexanoyl-CoA) (r) (ACACT3r), EC 2.3.1.16
   Acetyl-CoA + Hexanoyl-CoA (n-C6:0CoA) <=> 3-Oxooctanoyl-CoA + CoA  (cytoplasm)
   Genes: DV56_RS06740

3. acetyl-CoA C-acyltransferase (octanoyl-CoA) (r) (ACACT4r), EC 2.3.1.16
   Acetyl-CoA + Octanoyl-CoA (n-C8:0CoA) <=> 3-Oxodecanoyl-CoA + CoA  (cytoplasm)
   Genes: DV56_RS06740

4. acetyl-CoA C-acyltransferase (decanoyl-CoA) (r) (ACACT5r), EC 2.3.1.16
   Acetyl-CoA + Decanoyl-CoA (n-C10:0CoA) <=> 3-Oxododecanoyl-CoA + CoA  (cytoplasm)
   Genes: DV56_RS06740

5. acetyl-CoA C-acyltransferase (dodecanoyl-CoA) (r) (ACACT6r), EC 2.3.1.16
   Acetyl-CoA + Dodecanoyl-CoA (n-C12:0CoA) <=> 3-Oxotetradecanoyl-CoA + CoA  (cytoplasm)
   Genes: DV56_RS06740

6. acetyl-CoA C-acyltransferase (tetradecanoyl-CoA) (r) (ACACT7r), EC 2.3.1.16
   Acetyl-CoA + Tetradecanoyl-CoA (n-C14:0CoA) <=> 3-oxopalmitoyl-CoA(4-) + CoA  (cytoplasm)
   Genes: DV56_RS06740

7. O-Acylcarnitine acylhydrolase (ACAH)
   H2O + O-Acylcarnitine <=> R total + L-Carnitine + H+  (cytoplasm)
   Genes: WP_000542164.1

8. Acetyl Coenzyme A Acp Transacylase (ACOATA), EC 2.3.1.38
   acyl carrier protein + Acetyl-CoA <=> Acetyl-ACP + CoA  (cytoplasm)
   Genes: DV56_RS03945 and DV56_RS06050

9. Palmitoyl-CoA:retinol O-acyltransferase (PCOAAT)
   O2 + Palmitoyl-CoA (n-C16:0CoA) + All-trans-Retinol => Retinyl Palmitate + CoA + H2O  (cytoplasm)
   Genes: DV56_RS07755 or WP_001191482.1

Genes: DV56_RS06740, WP_001006931.1, WP_000542164.1, DV56_RS03945, DV56_RS06050, DV56_RS07755, WP_001191482.1